communityA_1297617_3_modelXA_525362_3_model (LuisSoares/MMinte): Reactions with no subsystem (part 2 of 12)
Organism: Intestinimonas butyriciproducens
1979 reactions and 1047 genes.

149. 2 deoxy D ribose 1 phosphate 1 5 phosphomutase (modelA_rxn01986_c0)
   deoxyribose 1 phosphate <=> deoxyribose 5 phosphate  (cytosol_0)
   Genes: fig|1297617.3.peg.97

150. 2 deoxy D ribose 5 phosphate acetaldehyde lyase D glyceraldehyde 3 phosphate forming (modelA_rxn00784_c0)
   deoxyribose 5 phosphate <=> Acetaldehyde + Glyceraldehyde3 phosphate  (cytosol_0)
   Genes: fig|1297617.3.peg.3241

151. Acetaldehyde NAD oxidoreductase (modelA_rxn00506_c0)
   H2O + NAD + Acetaldehyde => NADH + Acetate + 2 H  (cytosol_0)
   Genes: (fig|1297617.3.peg.2848) or (fig|1297617.3.peg.3384)

152. 3 hydroxy 3 4 methylpent 3 en 1 ylglutaryl CoA acetate lyase 7 methyl 3 oxooct 6 enoyl CoA forming (modelA_rxn07879_c0)
   3 Hydroxy 3 4 methylpent 3 en 1 ylglutaryl CoA <=> Acetate + 7 Methyl 3 oxo 6 octenoyl CoA  (cytosol_0)
   Genes: fig|1297617.3.peg.2405

153. N2 Acetyl L ornithine amidohydrolase (modelA_rxn00469_c0)
   H2O + N Acetylornithine <=> Acetate + Ornithine  (cytosol_0)
   Genes: (fig|1297617.3.peg.1502) or (fig|1297617.3.peg.3311)

154. R05138 (modelA_rxn03486_c0)
   Acetate + H + Oxopent 4 enoate <=> H2O + 2 Hydroxy 6 oxo hept 2 4 dienoate  (cytosol_0)
   Genes: fig|1297617.3.peg.1129

155. acetyl CoA 4 hydroxybutanoate CoA transferase (modelA_rxn03641_c0)
   Acetyl CoA + 4 Hydroxybutanoate <=> Acetate + 4 Hydroxybutyryl CoA  (cytosol_0)
   Genes: (fig|1297617.3.peg.2647) or (fig|1297617.3.peg.1335)

156. 4 hydroxybutanoyl CoA hydro lyase (modelA_rxn03642_c0)
   4 Hydroxybutyryl CoA <=> H2O + 3 Butenoyl CoA  (cytosol_0)
   Genes: fig|1297617.3.peg.2649

157. Vinylacetyl CoA delta3 delta2 isomerase (modelA_rxn02171_c0)
   3 Butenoyl CoA <=> Crotonyl CoA  (cytosol_0)
   Genes: fig|1297617.3.peg.2649

158. 3R 3 Hydroxybutanoyl CoA hydro lyase (modelA_rxn02168_c0)
   R 3 Hydroxybutanoyl CoA <=> H2O + Crotonyl CoA  (cytosol_0)
   Genes: (fig|1297617.3.peg.2703) or (fig|1297617.3.peg.714) or (fig|1297617.3.peg.40) or (fig|1297617.3.peg.1091) or (fig|1297617.3.peg.2788)

159. Butanoyl CoA acceptor 2 3 oxidoreductase (modelA_rxn00868_c0)
   NADH + H + Crotonyl CoA => NAD + Butyryl CoA  (cytosol_0)
   Genes: (fig|1297617.3.peg.198) or (fig|1297617.3.peg.1337) or (fig|1297617.3.peg.717) or (fig|1297617.3.peg.3024) or (fig|1297617.3.peg.3058) or (fig|1297617.3.peg.1088) or (fig|1297617.3.peg.3608) or (fig|1297617.3.peg.2853) or (fig|1297617.3.peg.1336)

160. butanoyl CoA acetyl CoA C butanoyltransferase (modelA_rxn00874_c0)
   Acetyl CoA + Butyryl CoA <=> CoA + 3 Oxohexanoyl CoA  (cytosol_0)
   Genes: ((fig|1297617.3.peg.2517) or (fig|1297617.3.peg.1524) or (fig|1297617.3.peg.2935) or (fig|1297617.3.peg.2635) or (fig|1297617.3.peg.3396) or (fig|1297617.3.peg.2898) or (fig|1297617.3.peg.2419)) or ((fig|1297617.3.peg.2517) or (fig|1297617.3.peg.1524) or (fig|1297617.3.peg.2935) or (fig|1297617.3.peg.2635) or (fig|1297617.3.peg.3396) or (fig|1297617.3.peg.2898) or (fig|1297617.3.peg.2419))

161. S hydroxyhexanoyl CoA NAD oxidoreductase (modelA_rxn03249_c0)
   NAD + S Hydroxyhexanoyl CoA <=> NADH + H + 3 Oxohexanoyl CoA  (cytosol_0)
   Genes: (unknown gene and ((fig|1297617.3.peg.2842) or (fig|1297617.3.peg.2515) or (fig|1297617.3.peg.2902))) or ((fig|1297617.3.peg.2842) or (fig|1297617.3.peg.2515) or (fig|1297617.3.peg.2902))

162. S 3 Hydroxybutanoyl CoA hydro lyase (modelA_rxn02167_c0)
   S 3 Hydroxybutyryl CoA <=> H2O + Crotonyl CoA  (cytosol_0)
   Genes: (fig|1297617.3.peg.716) or (fig|1297617.3.peg.1343) or (fig|1297617.3.peg.1334) or (fig|1297617.3.peg.2520) or (fig|1297617.3.peg.196) or (fig|1297617.3.peg.2522) or (fig|1297617.3.peg.3025)

163. Carbamoyl phosphate L ornithine carbamoyltransferase (modelA_rxn01019_c0)
   Ornithine + Carbamoylphosphate => Phosphate + H + Citrulline  (cytosol_0)
   Genes: (fig|1297617.3.peg.662) or (fig|1297617.3.peg.3649) or (fig|1297617.3.peg.2412)

164. L Citrulline L aspartate ligase AMP forming (modelA_rxn01434_c0)
   ATP + L Aspartate + Citrulline <=> PPi + AMP + 2 H + L Argininosuccinate  (cytosol_0)
   Genes: fig|1297617.3.peg.655

165. ethanol NAD oxidoreductase (modelA_rxn00543_c0)
   NAD + Ethanol <=> NADH + H + Acetaldehyde  (cytosol_0)
   Genes: ((fig|1297617.3.peg.3290) or (fig|1297617.3.peg.2650) or (fig|1297617.3.peg.1269) or (fig|1297617.3.peg.308)) or ((fig|1297617.3.peg.3290) or (fig|1297617.3.peg.2650) or (fig|1297617.3.peg.1269) or (fig|1297617.3.peg.308))

166. L threonine acetaldehyde lyase glycine forming (modelA_rxn00541_c0)
   L Threonine <=> Glycine + Acetaldehyde  (cytosol_0)
   Genes: fig|1297617.3.peg.46

167. Gly Try aminopeptidase (modelA_rxn12847_c0)
   H2O + Gly Tyr <=> Glycine + L Tyrosine  (cytosol_0)
   Genes: ((fig|1297617.3.peg.771) or (fig|1297617.3.peg.1698)) or (fig|1297617.3.peg.2909) or ((fig|1297617.3.peg.2711) or (fig|1297617.3.peg.1834))

168. Glycocholate amidohydrolase (modelA_rxn04068_c0)
   H2O + Glycocholate <=> Glycine + Cholate  (cytosol_0)
   Genes: (fig|1297617.3.peg.582) or (fig|1297617.3.peg.3630)

169. RXN0 6983c (modelA_rxn12646_c0)
   H2O + Gly Gln <=> Glycine + L Glutamine  (cytosol_0)
   Genes: ((fig|1297617.3.peg.771) or (fig|1297617.3.peg.1698)) or (fig|1297617.3.peg.2909) or ((fig|1297617.3.peg.2711) or (fig|1297617.3.peg.1834))

170. Gly Cys aminopeptidase (modelA_rxn12844_c0)
   H2O + Gly Cys <=> Glycine + L Cysteine  (cytosol_0)
   Genes: ((fig|1297617.3.peg.771) or (fig|1297617.3.peg.1698)) or (fig|1297617.3.peg.2909) or ((fig|1297617.3.peg.2711) or (fig|1297617.3.peg.1834))

171. methionyl aminopeptidase (modelA_rxn12634_c0)
   H2O + gly glu L <=> L Glutamate + Glycine  (cytosol_0)
   Genes: ((fig|1297617.3.peg.771) or (fig|1297617.3.peg.1698)) or (fig|1297617.3.peg.2909) or ((fig|1297617.3.peg.2711) or (fig|1297617.3.peg.1834))

172. 5 Glutamyl peptide amino acid 5 glutamyltransferase (modelA_rxn02791_c0)
   L Glutamate + L 3 Cyanoalanine <=> H2O + gamma Glutamyl beta cyanoalanine  (cytosol_0)
   Genes: fig|1297617.3.peg.3116

173. L glutamate tRNAGlu ligase AMP forming (modelA_rxn06937_c0)
   ATP + L Glutamate + tRNA Glu => PPi + AMP + H + L Glutamyl tRNA Glu  (cytosol_0)
   Genes: fig|1297617.3.peg.691

174. L glutamate semialdehyde NADP oxidoreductaseL glutamyl tRNAGlu forming (modelA_rxn06591_c0)
   NADPH + H + L Glutamyl tRNA Glu <=> NADP + L Glutamate1 semialdehyde + tRNA Glu  (cytosol_0)
   Genes: fig|1297617.3.peg.1149

175. N2 Acetyl L ornithine 2 oxoglutarate aminotransferase (modelA_rxn01637_c0)
   2 Oxoglutarate + N Acetylornithine <=> L Glutamate + 2 Acetamido 5 oxopentanoate  (cytosol_0)
   Genes: fig|1297617.3.peg.661

176. L Isoleucine 2 oxoglutarate aminotransferase (modelA_rxn01575_c0)
   2 Oxoglutarate + L Isoleucine <=> L Glutamate + 3MOP  (cytosol_0)
   Genes: fig|1297617.3.peg.3637

177. L glutamine D fructose 6 phosphate isomerase deaminating (modelA_rxn00555_c0)
   L Glutamine + D fructose 6 phosphate <=> L Glutamate + D Glucosamine phosphate  (cytosol_0)
   Genes: fig|1297617.3.peg.515

178. R05225 (modelA_rxn03540_c0)
   4 H2O + 4 ATP + 4 L Glutamine + Adenosyl cobyrinate diamide <=> 4 ADP + 4 Phosphate + 4 L Glutamate + 4 H + Adenosylcobyric acid  (cytosol_0)
   Genes: fig|1297617.3.peg.1141

179. 5 Formyltetrahydrofolate L glutamate N formiminotransferase (modelA_rxn02283_c0)
   L Glutamate + 5 Formyltetrahydrofolate <=> H + Tetrahydrofolate + N Formyl L glutamate  (cytosol_0)
   Genes: fig|1297617.3.peg.613

180. glycine synthase (modelA_rxn00908_c0)
   NAD + Glycine + Tetrahydrofolate <=> NADH + CO2 + NH3 + 5 10 Methylenetetrahydrofolate  (cytosol_0)
   Genes: fig|1297617.3.peg.3536

181. 5 methyltetrahydrofolate NADP oxidoreductase (modelA_rxn00910_c0)
   NADP + 5 Methyltetrahydrofolate <=> NADPH + H + 5 10 Methylenetetrahydrofolate  (cytosol_0)
   Genes: fig|1297617.3.peg.2981

182. 5 10 methylenetetrahydrofolate NADP oxidoreductase (modelA_rxn00907_c0)
   NADP + 5 10 Methylenetetrahydrofolate <=> NADPH + 5 10 Methenyltetrahydrofolate  (cytosol_0)
   Genes: (fig|1297617.3.peg.1118) and (fig|1297617.3.peg.1118)

183. 5 10 Methenyltetrahydrofolate 5 hydrolase decyclizing (modelA_rxn01211_c0)
   H2O + 5 10 Methenyltetrahydrofolate <=> H + 10 Formyltetrahydrofolate  (cytosol_0)
   Genes: (fig|1297617.3.peg.2310) or ((fig|1297617.3.peg.1118) and (fig|1297617.3.peg.1118))

184. Formate tetrahydrofolate ligase ADP forming (modelA_rxn00690_c0)
   ATP + Formate + Tetrahydrofolate <=> ADP + Phosphate + 10 Formyltetrahydrofolate  (cytosol_0)
   Genes: fig|1297617.3.peg.2310

185. 10 Formyltetrahydrofolate 5 phosphoribosyl 5 amino 4 imidazolecarboxamide formyltransferase (modelA_rxn03137_c0)
   10 Formyltetrahydrofolate + AICAR <=> Tetrahydrofolate + FAICAR  (cytosol_0)
   Genes: (fig|1297617.3.peg.3534) and (fig|1297617.3.peg.3534)

186. R04326 (modelA_rxn03005_c0)
   2 H + Tetrahydrofolate + N Formyl GAR <=> H2O + 5 10 Methenyltetrahydrofolate + GAR  (cytosol_0)
   Genes: fig|1297617.3.peg.3536

187. S Aminomethyldihydrolipoylprotein 6S tetrahydrofolate aminomethyltransferase ammonia forming (modelA_rxn01652_c0)
   H2O + 5 10 Methenyltetrahydrofolate <=> H + 5 Formyltetrahydrofolate  (cytosol_0)
   Genes: fig|1297617.3.peg.3536

188. 5 Formyltetrahydrofolate cyclo ligase ADP forming (modelA_rxn01653_c0)
   ATP + 5 Formyltetrahydrofolate => ADP + Phosphate + 5 10 Methenyltetrahydrofolate  (cytosol_0)
   Genes: fig|1297617.3.peg.246

189. 10 Formyltetrahydrofolate 5 phosphoribosylglycinamide formyltransferase (modelA_rxn03004_c0)
   10 Formyltetrahydrofolate + GAR <=> H + Tetrahydrofolate + N Formyl GAR  (cytosol_0)
   Genes: (fig|1297617.3.peg.3536) or (fig|1297617.3.peg.3536)

190. S aminomethyldihydrolipoylprotein 6S tetrahydrofolate aminomethyltransferase ammonia forming (modelA_rxn06600_c0)
   Tetrahydrofolate + S Aminomethyldihydrolipoylprotein => NH3 + 5 10 Methylenetetrahydrofolate + Dihydrolipolprotein  (cytosol_0)
   Genes: ((fig|1297617.3.peg.1792) and (fig|1297617.3.peg.1790)) or (fig|1297617.3.peg.3536)

191. 5 methyltetrahydrofolate NAD oxidoreductase (modelA_rxn04954_c0)
   NAD + 5 Methyltetrahydrofolate <=> NADH + H + 5 10 Methylenetetrahydrofolate  (cytosol_0)
   Genes: fig|1297617.3.peg.2981

192. 5 10 Methylenetetrahydrofolate 3 methyl 2 oxobutanoate hydroxymethyltransferase (modelA_rxn00912_c0)
   H2O + 3 Methyl 2 oxobutanoate + 5 10 Methylenetetrahydrofolate <=> Tetrahydrofolate + 2 Dehydropantoate  (cytosol_0)
   Genes: fig|1297617.3.peg.3534

193. 5 6 7 8 tetrahydrofolate NADP oxidoreductase (modelA_rxn00686_c0)
   NADP + Tetrahydrofolate <=> NADPH + H + Dihydrofolate  (cytosol_0)
   Genes: (fig|1297617.3.peg.15) or (fig|1297617.3.peg.1393)

194. dihydrofolate NADP oxidoreductase (modelA_rxn01602_c0)
   NADP + Dihydrofolate <=> NADPH + H + Folate  (cytosol_0)
   Genes: (fig|1297617.3.peg.15) or (fig|1297617.3.peg.1393)

195. 5 Formiminotetrahydrofolate L glutamate N formiminotransferase (modelA_rxn01641_c0)
   L Glutamate + 5 Formiminotetrahydrofolate <=> Tetrahydrofolate + N Formimino L glutamate  (cytosol_0)
   Genes: fig|1297617.3.peg.613

196. Pantoate NADP 2 oxidoreductase (modelA_rxn01790_c0)
   NADP + Pantoate <=> NADPH + H + 2 Dehydropantoate  (cytosol_0)
   Genes: (fig|1297617.3.peg.1420) or ((fig|1297617.3.peg.2360) or (fig|1297617.3.peg.3160)) or ((fig|1297617.3.peg.2360) or (fig|1297617.3.peg.3160))

197. 2 dehydropantoate formaldehyde lyase 3 methyl 2 oxobutanoate forming (modelA_rxn00905_c0)
   2 Dehydropantoate <=> Formaldehyde + 3 Methyl 2 oxobutanoate  (cytosol_0)
   Genes: fig|1297617.3.peg.3534

198. formaldehyde NAD oxidoreductase mycothiol formylating (modelA_rxn03618_c0)
   NAD + Formaldehyde + Mycothiol <=> NADH + H + S Formylmycothiol  (cytosol_0)
   Genes: fig|1297617.3.peg.552

199. methanol hydrogen peroxide oxidoreductase (modelA_rxn00427_c0)
   H2O2 + Methanol <=> 2 H2O + Formaldehyde  (cytosol_0)
   Genes: fig|1297617.3.peg.3199

200. L Valine 2 oxoglutarate aminotransferase (modelA_rxn00903_c0)
   2 Oxoglutarate + L Valine <=> L Glutamate + 3 Methyl 2 oxobutanoate  (cytosol_0)
   Genes: fig|1297617.3.peg.3637

201. L tyrosine 2 oxoglutarate aminotransferase (modelA_rxn00527_c0)
   2 Oxoglutarate + L Tyrosine <=> L Glutamate + p hydroxyphenylpyruvate  (cytosol_0)
   Genes: ((fig|1297617.3.peg.3461) or (fig|1297617.3.peg.2243) or (fig|1297617.3.peg.424)) or (fig|1297617.3.peg.2243) or ((fig|1297617.3.peg.1125) and unknown gene)

202. L Glutamate ammonia ligase ADP forming (modelA_rxn00187_c0)
   ATP + NH3 + L Glutamate => ADP + Phosphate + L Glutamine + H  (cytosol_0)
   Genes: fig|1297617.3.peg.744

203. Deamido NAD L glutamine amido ligase AMP forming (modelA_rxn00190_c0)
   H2O + ATP + L Glutamine + Deamido NAD => NAD + PPi + AMP + L Glutamate + 2 H  (cytosol_0)
   Genes: fig|1297617.3.peg.1226

204. methionyl aminopeptidase (modelA_rxn12640_c0)
   H2O + ala L glu L <=> L Glutamate + L Alanine  (cytosol_0)
   Genes: ((fig|1297617.3.peg.771) or (fig|1297617.3.peg.1698)) or (fig|1297617.3.peg.2909) or ((fig|1297617.3.peg.2711) or (fig|1297617.3.peg.1834))

205. 4 Hydroxy L glutamate 2 oxoglutarate aminotransferase (modelA_rxn02339_c0)
   2 Oxoglutarate + 4 Hydroxy L glutamate <=> L Glutamate + 4 Hydroxy 2 oxoglutarate  (cytosol_0)
   Genes: (fig|1297617.3.peg.3461) or (fig|1297617.3.peg.2243) or (fig|1297617.3.peg.424)

206. N Formimino L glutamate formiminohydrolase (modelA_rxn01639_c0)
   L Glutamate + Formamide => H2O + N Formimino L glutamate  (cytosol_0)
   Genes: fig|1297617.3.peg.3534

207. gamma glutamyltranspeptidase family protein (modelA_rxn02792_c0)
   L Glutamate + H + L 3 Cyanoalanine => H2O + CO2 + gamma Glutamyl 3 aminopropiononitrile  (cytosol_0)
   Genes: fig|1297617.3.peg.3116

208. L Glutamate NADP oxidoreductase deaminating (modelA_rxn00184_c0)
   H2O + NADP + L Glutamate <=> NADPH + NH3 + 2 Oxoglutarate + H  (cytosol_0)
   Genes: fig|1297617.3.peg.3498

209. L Aspartate 2 oxoglutarate aminotransferase (modelA_rxn00260_c0)
   2 Oxoglutarate + L Aspartate <=> L Glutamate + Oxaloacetate  (cytosol_0)
   Genes: (fig|1297617.3.peg.3461) or (fig|1297617.3.peg.2243) or (fig|1297617.3.peg.424)

210. ATP L glutamate 1 phosphotransferase (modelA_rxn00181_c0)
   ATP + L Glutamate + H <=> ADP + L Glutamyl 1 phosphate  (cytosol_0)
   Genes: fig|1297617.3.peg.430

211. glutathione gamma glutamylaminopeptidase (modelA_rxn00350_c0)
   H2O + GSH <=> L Glutamate + Cys Gly  (cytosol_0)
   Genes: fig|1297617.3.peg.3116

212. cobyrinate L glutamine amido ligase ADP forming (modelA_rxn06979_c0)
   2 H2O + 2 ATP + 2 L Glutamine + Cobyrinate <=> 2 ADP + 2 Phosphate + 2 L Glutamate + 2 H + CobIIyrinate diamide  (cytosol_0)
   Genes: fig|1297617.3.peg.3416

213. chorismate L glutamine aminotransferase (modelA_rxn01257_c0)
   L Glutamine + Chorismate <=> L Glutamate + ADC  (cytosol_0)
   Genes: fig|1297617.3.peg.3221

214. L Leucine 2 oxoglutarate aminotransferase (modelA_rxn00806_c0)
   2 Oxoglutarate + L Leucine <=> L Glutamate + 4MOP  (cytosol_0)
   Genes: fig|1297617.3.peg.3637

215. L Glutamate NADP oxidoreductase transaminating (modelA_rxn00085_c0)
   NADP + 2 L Glutamate <=> NADPH + 2 Oxoglutarate + L Glutamine + H  (cytosol_0)
   Genes: ((fig|1297617.3.peg.749) or (fig|1297617.3.peg.3307)) and (fig|1297617.3.peg.748)

216. LL 2 6 diaminoheptanedioate 2 oxoglutarate aminotransferase (modelA_rxn07441_c0)
   2 Oxoglutarate + LL 2 6 Diaminopimelate => H2O + L Glutamate + H + tetrahydrodipicolinate  (cytosol_0)
   Genes: fig|1297617.3.peg.747

217. glutamate racemase (modelA_rxn00193_c0)
   L Glutamate <=> D Glutamate  (cytosol_0)
   Genes: (fig|1297617.3.peg.478) or (fig|1297617.3.peg.746)

218. D glutamate hydro lyase cyclizing 5 oxo D proline forming (modelA_rxn01157_c0)
   D Glutamate <=> H2O + 5 Oxo D proline  (cytosol_0)
   Genes: fig|1297617.3.peg.823

219. 3 Phosphoserine 2 oxoglutarate aminotransferase (modelA_rxn02914_c0)
   2 Oxoglutarate + phosphoserine <=> L Glutamate + 3 Phosphonooxypyruvate  (cytosol_0)
   Genes: fig|1297617.3.peg.919

220. O Phospho 4 hydroxy L threonine 2 oxoglutarate aminotransferase (modelA_rxn03445_c0)
   2 Oxoglutarate + 4 Phosphonooxy threonine <=> L Glutamate + 2 Oxo 3 hydroxy 4 phosphobutanoate  (cytosol_0)
   Genes: fig|1297617.3.peg.919

221. L Phenylalanine 2 oxoglutarate aminotransferase (modelA_rxn00493_c0)
   2 Oxoglutarate + L Phenylalanine <=> L Glutamate + Phenylpyruvate  (cytosol_0)
   Genes: (fig|1297617.3.peg.2243) or ((fig|1297617.3.peg.1125) and unknown gene)

222. L Alanine 2 oxoglutarate aminotransferase (modelA_rxn00191_c0)
   Pyruvate + L Glutamate => 2 Oxoglutarate + L Alanine  (cytosol_0)
   Genes: unknown gene

223. RXN0 6975c (modelA_rxn12633_c0)
   H2O + ala L asp L <=> L Alanine + L Aspartate  (cytosol_0)
   Genes: ((fig|1297617.3.peg.771) or (fig|1297617.3.peg.1698)) or (fig|1297617.3.peg.2909) or ((fig|1297617.3.peg.2711) or (fig|1297617.3.peg.1834))

224. alanine racemase (modelA_rxn00283_c0)
   L Alanine <=> D Alanine  (cytosol_0)
   Genes: ((fig|1297617.3.peg.668) or (fig|1297617.3.peg.3229)) or (fig|1297617.3.peg.3417)

225. isoheptadecanoyl lipoteichoic acid synthesis n24 unlinked D alanine substituted (modelA_rxn10319_c0)
   24 ATP + 24 D Alanine + Isoheptadecanoyllipoteichoic acid n24 linked unsubstituted => 24 PPi + 24 AMP + 48 H + Isoheptadecanoyllipoteichoic acid n24 linked D alanine substituted  (cytosol_0)
   Genes: unknown gene

226. stearoyl lipoteichoic acid synthesis n24 unlinked D alanine substituted (modelA_rxn10318_c0)
   24 ATP + 24 D Alanine + Stearoyllipoteichoic acid n24 linked unsubstituted => 24 PPi + 24 AMP + 48 H + Stearoyllipoteichoic acid n24 linked D alanine substituted  (cytosol_0)
   Genes: unknown gene

227. anteisoheptadecanoyl lipoteichoic acid synthesis n24 unlinked D alanine substituted (modelA_rxn10320_c0)
   24 ATP + 24 D Alanine + Anteisoheptadecanoyllipoteichoic acid n24 linked unsubstituted => 24 PPi + 24 AMP + 48 H + Anteisoheptadecanoyllipoteichoic acid n24 linked D alanine substituted  (cytosol_0)
   Genes: unknown gene

228. D alanine D alanine ligase ADP forming (modelA_rxn00851_c0)
   ATP + 2 D Alanine => ADP + Phosphate + H + Ala  (cytosol_0)
   Genes: unknown gene

229. D alanine polyphosphoribitol ligase (modelA_rxn10191_c0)
   45 ATP + 45 D Alanine + Prenol 45n teichoic acid => 45 PPi + 45 AMP + 90 H + Prenol 45n teichoic acid alanine substituted  (cytosol_0)
   Genes: unknown gene

230. Teichoic acid D alanine substituted export (modelA_rxn10196_c0)
   Prenol 45n teichoic acid alanine substituted + Peptidoglycan polymer n 1 subunits <=> H + Undecaprenylphosphate + glycerol teichoic acid n45 linked D ala substituted  (cytosol_0)
   Genes: (fig|1297617.3.peg.651) and unknown gene

231. Teichoic acid glucose substituted export (modelA_rxn10195_c0)
   Prenol 45n teichoic acid glucose substituted + Peptidoglycan polymer n 1 subunits <=> H + Undecaprenylphosphate + glycerol teichoic acid n45 linked glucose substituted  (cytosol_0)
   Genes: (fig|1297617.3.peg.651) and unknown gene

232. Teichoic acid unsubstituted export (modelA_rxn10194_c0)
   Prenol 45n teichoic acid + Peptidoglycan polymer n 1 subunits <=> H + Undecaprenylphosphate + glycerol teichoic acid n45 linked unsubstituted  (cytosol_0)
   Genes: (fig|1297617.3.peg.651) and unknown gene

233. UDP N acetyl D glucosamine undecaprenyl phosphate N acetyl D glucosamine phosphotransferase (modelA_rxn08040_c0)
   UDP N acetylglucosamine + Undecaprenylphosphate => UMP + Undecaprenyl diphospho N acetyl glucosamine  (cytosol_0)
   Genes: unknown gene

234. UDP N acetyl D mannosamine N acetyl beta D glucosaminyldiphosphoundecaprenol beta 1 4 N acetylmannosaminyltransferase (modelA_rxn03852_c0)
   UDP N acetyl D mannosamine + Undecaprenyl diphospho N acetyl glucosamine <=> UDP + N Acetyl beta D mannosaminyl 1 4 N acetyl D glucosaminyldiphosphoundecaprenol  (cytosol_0)
   Genes: fig|1297617.3.peg.249

235. CDP glycerol polyglycerophosphate glycerophosphotransferase (modelA_rxn10192_c0)
   45 CDPglycerol + N Acetyl beta D mannosaminyl 1 4 N acetyl D glucosaminyldiphosphoundecaprenol => 45 CMP + 45 H + Prenol 45n teichoic acid  (cytosol_0)
   Genes: unknown gene

236. Polyglycerol phosphate alpha glucosyltransferase (modelA_rxn10193_c0)
   45 UDP glucose + Prenol 45n teichoic acid => 45 UDP + Prenol 45n teichoic acid glucose substituted  (cytosol_0)
   Genes: unknown gene

237. RXN0 6978c (modelA_rxn12642_c0)
   H2O + Ala His <=> L Alanine + L Histidine  (cytosol_0)
   Genes: ((fig|1297617.3.peg.771) or (fig|1297617.3.peg.1698)) or (fig|1297617.3.peg.2909) or ((fig|1297617.3.peg.2711) or (fig|1297617.3.peg.1834))

238. methionyl aminopeptidase (modelA_rxn12636_c0)
   H2O + H + met L ala L <=> L Alanine + L Methionine  (cytosol_0)
   Genes: ((fig|1297617.3.peg.771) or (fig|1297617.3.peg.1698)) or (fig|1297617.3.peg.2909) or ((fig|1297617.3.peg.2711) or (fig|1297617.3.peg.1834))

239. L Histidinol NAD oxidoreductase (modelA_rxn00859_c0)
   H2O + 2 NAD + L Histidinol <=> 2 NADH + 3 H + L Histidine  (cytosol_0)
   Genes: fig|1297617.3.peg.1176

240. ATP L aspartate 4 phosphotransferase (modelA_rxn00337_c0)
   ATP + L Aspartate <=> ADP + 4 Phospho L aspartate  (cytosol_0)
   Genes: (fig|1297617.3.peg.1852) or (fig|1297617.3.peg.660)

241. L Aspartate 4 semialdehyde NADP oxidoreductase phosphorylating (modelA_rxn01643_c0)
   NADPH + H + 4 Phospho L aspartate => NADP + Phosphate + L Aspartate4 semialdehyde  (cytosol_0)
   Genes: (fig|1297617.3.peg.552) or (fig|1297617.3.peg.552)

242. L Homoserine NAD oxidoreductase (modelA_rxn01301_c0)
   NAD + L Homoserine <=> NADH + H + L Aspartate4 semialdehyde  (cytosol_0)
   Genes: (fig|1297617.3.peg.1851) or (fig|1297617.3.peg.1851)

243. L homoserine NADP oxidoreductase (modelA_rxn01302_c0)
   NADP + L Homoserine <=> NADPH + H + L Aspartate4 semialdehyde  (cytosol_0)
   Genes: (fig|1297617.3.peg.1851) or (fig|1297617.3.peg.1851)

244. L aspartate ammonia ligase AMP forming (modelA_rxn00340_c0)
   ATP + NH3 + L Aspartate => PPi + AMP + 2 H + L Asparagine  (cytosol_0)
   Genes: fig|1297617.3.peg.3465

245. methionyl aminopeptidase (modelA_rxn12645_c0)
   H2O + gly asn L <=> Glycine + L Asparagine  (cytosol_0)
   Genes: ((fig|1297617.3.peg.771) or (fig|1297617.3.peg.1698)) or (fig|1297617.3.peg.2909) or ((fig|1297617.3.peg.2711) or (fig|1297617.3.peg.1834))

246. Gly Leu aminopeptidase (modelA_rxn12845_c0)
   H2O + Gly Leu <=> Glycine + L Leucine  (cytosol_0)
   Genes: ((fig|1297617.3.peg.771) or (fig|1297617.3.peg.1698)) or (fig|1297617.3.peg.2909) or ((fig|1297617.3.peg.2711) or (fig|1297617.3.peg.1834))

247. L cysteinylglycine dipeptidase (modelA_rxn00650_c0)
   H2O + Cys Gly <=> Glycine + L Cysteine  (cytosol_0)
   Genes: ((fig|1297617.3.peg.771) or (fig|1297617.3.peg.1698)) or (fig|1297617.3.peg.2909) or ((fig|1297617.3.peg.2711) or (fig|1297617.3.peg.1834))

248. 5 Phospho D ribosylamine glycine ligase ADP forming (modelA_rxn02895_c0)
   ATP + Glycine + 5 Phosphoribosylamine => ADP + Phosphate + H + GAR  (cytosol_0)
   Genes: fig|1297617.3.peg.3532

249. Glycochenodeoxycholate amidohydrolase (modelA_rxn02795_c0)
   H2O + Glycochenodeoxycholate <=> Glycine + Chenodiol  (cytosol_0)
   Genes: (fig|1297617.3.peg.582) or (fig|1297617.3.peg.3630)

250. glycine lipoylprotein oxidoreductase decarboxylating and acceptor aminomethylating (modelA_rxn06377_c0)
   Glycine + H + Lipoylprotein => CO2 + S Aminomethyldihydrolipoylprotein  (cytosol_0)
   Genes: (fig|1297617.3.peg.1794) or (fig|1297617.3.peg.1793)

251. Glycodeoxycholate amidohydrolase (modelA_rxn03094_c0)
   H2O + Glycodeoxycholate <=> Glycine + Deoxycholate  (cytosol_0)
   Genes: (fig|1297617.3.peg.582) or (fig|1297617.3.peg.3630)

252. L Alanine glyoxylate aminotransferase (modelA_rxn00272_c0)
   Pyruvate + Glycine => L Alanine + Glyoxalate  (cytosol_0)
   Genes: unknown gene

253. aldehyde dehydrogenase glyoxylate NAD (modelA_rxn05734_c0)
   H2O + NAD + Glyoxalate <=> NADH + 2 H + Oxalate  (cytosol_0)
   Genes: (fig|1297617.3.peg.2848) or (fig|1297617.3.peg.3384)

254. Oxalate CoA ligase AMP forming (modelA_rxn01135_c0)
   ATP + CoA + Oxalate <=> PPi + AMP + Oxalyl CoA  (cytosol_0)
   Genes: fig|1297617.3.peg.1139

255. Taurodeoxycholate amidohydrolase (modelA_rxn03095_c0)
   H2O + Taurodeoxycholate <=> Taurine + Deoxycholate  (cytosol_0)
   Genes: (fig|1297617.3.peg.582) or (fig|1297617.3.peg.3630)

256. chenodeoxycholoyltaurine amidohydrolase (modelA_rxn02796_c0)
   H2O + Taurochenodeoxycholate <=> Taurine + Chenodiol  (cytosol_0)
   Genes: (fig|1297617.3.peg.582) or (fig|1297617.3.peg.3630)

257. Taurocholate amidohydrolase (modelA_rxn02015_c0)
   H2O + Taurocholate <=> Taurine + Cholate  (cytosol_0)
   Genes: (fig|1297617.3.peg.582) or (fig|1297617.3.peg.3630)

258. 4 Phosphopantothenate L cysteine ligase (modelA_rxn09177_c0)
   CTP + L Cysteine + 4 phosphopantothenate => PPi + CMP + 2 H + R 4 Phosphopantothenoyl L cysteine  (cytosol_0)
   Genes: fig|1297617.3.peg.166

259. N R 4 Phosphopantothenoyl L cysteine carboxy lyase (modelA_rxn02341_c0)
   H + R 4 Phosphopantothenoyl L cysteine => CO2 + Phosphopantetheine  (cytosol_0)
   Genes: (fig|1297617.3.peg.166) and (fig|1297617.3.peg.166)

260. ATP pantetheine 4 phosphate adenylyltransferase (modelA_rxn02175_c0)
   ATP + Phosphopantetheine <=> PPi + Dephospho CoA  (cytosol_0)
   Genes: fig|1297617.3.peg.61

261. ATP 3 dephospho CoA 5 triphosphoribosyltransferase (modelA_rxn09320_c0)
   ATP + Dephospho CoA <=> Adenine + 2 5 triphosphoribosyl 3 dephospho CoA  (cytosol_0)
   Genes: fig|1297617.3.peg.3203

262. Adenosine ribohydrolase (modelA_rxn00927_c0)
   H2O + Adenosine <=> D Ribose + Adenine  (cytosol_0)
   Genes: (fig|1297617.3.peg.2872) or (fig|1297617.3.peg.1498)

263. D ribose aldose ketose isomerase (modelA_rxn00798_c0)
   D Ribose <=> D Ribulose  (cytosol_0)
   Genes: fig|1297617.3.peg.3218

264. Xanthosine ribohydrolase (modelA_rxn01545_c0)
   H2O + Xanthosine <=> D Ribose + XAN  (cytosol_0)
   Genes: fig|1297617.3.peg.2872

265. ATP D ribose 5 phosphotransferase (modelA_rxn00772_c0)
   ATP + D Ribose <=> ADP + H + ribose 5 phosphate  (cytosol_0)
   Genes: (fig|1297617.3.peg.3014) or (fig|1297617.3.peg.2871)

266. ATP D ribose 5 phosphate 1 phosphotransferase (modelA_rxn00771_c0)
   ATP + H + ribose 5 phosphate <=> ADP + Ribose 1 5 bisphosphate  (cytosol_0)
   Genes: fig|1297617.3.peg.3383

267. D ribose 5 phosphate aldose ketose isomerase (modelA_rxn00777_c0)
   ribose 5 phosphate <=> D Ribulose5 phosphate  (cytosol_0)
   Genes: (fig|1297617.3.peg.3031) or (fig|1297617.3.peg.2430) or (fig|1297617.3.peg.2218)

268. D Ribulose 5 phosphate 3 epimerase (modelA_rxn01116_c0)
   D Ribulose5 phosphate <=> D Xylulose5 phosphate  (cytosol_0)
   Genes: fig|1297617.3.peg.1435

269. D Fructose 6 phosphate D glyceraldehyde 3 phosphate glycolaldehyde transferase (modelA_rxn00785_c0)
   D fructose 6 phosphate + Glyceraldehyde3 phosphate <=> D Xylulose5 phosphate + D Erythrose4 phosphate  (cytosol_0)
   Genes: (fig|1297617.3.peg.1884) or ((fig|1297617.3.peg.1883) or (fig|1297617.3.peg.2431))

270. Sedoheptulose 7 phosphate D glyceraldehyde 3 phosphate glycolaldehyde transferase (modelA_rxn01200_c0)
   Glyceraldehyde3 phosphate + Sedoheptulose7 phosphate <=> ribose 5 phosphate + D Xylulose5 phosphate  (cytosol_0)
   Genes: (fig|1297617.3.peg.1884) or ((fig|1297617.3.peg.1883) or (fig|1297617.3.peg.2431))

271. ATP D ribose 5 phosphate diphosphotransferase (modelA_rxn00770_c0)
   ATP + ribose 5 phosphate <=> AMP + H + PRPP  (cytosol_0)
   Genes: fig|1297617.3.peg.2423

272. 1 5 phospho D ribosyl ATP diphosphate phospho alpha D ribosyl transferase (modelA_rxn00789_c0)
   ATP + PRPP => PPi + H + Phosphoribosyl ATP  (cytosol_0)
   Genes: (fig|1297617.3.peg.1175) or (unknown gene and (fig|1297617.3.peg.1174))

273. Phosphoribosyl ATP pyrophosphohydrolase (modelA_rxn02834_c0)
   H2O + Phosphoribosyl ATP => PPi + 2 H + Phosphoribosyl AMP  (cytosol_0)
   Genes: ((fig|1297617.3.peg.1184) or (fig|1297617.3.peg.1183)) and ((fig|1297617.3.peg.1184) or (fig|1297617.3.peg.1183))

274. 1 5 phospho D ribosyl AMP 1 6 hydrolase (modelA_rxn02835_c0)
   H2O + Phosphoribosyl AMP <=> phosphoribosylformiminoaicar phosphate  (cytosol_0)
   Genes: ((fig|1297617.3.peg.1184) or (fig|1297617.3.peg.1183)) and ((fig|1297617.3.peg.1184) or (fig|1297617.3.peg.1183))

275. N 5 Phospho D ribosylformimino 5 amino 1 5 phospho D ribosyl 4 imidazolecarboxamide ketol isomerase (modelA_rxn03175_c0)
   H + phosphoribosylformiminoaicar phosphate <=> phosphoribulosylformimino AICAR phosphate  (cytosol_0)
   Genes: (fig|1297617.3.peg.1179) or (fig|1297617.3.peg.1180)

276. R04558 (modelA_rxn03135_c0)
   L Glutamine + phosphoribulosylformimino AICAR phosphate => L Glutamate + 2 H + D erythro imidazol glycerol phosphate + AICAR  (cytosol_0)
   Genes: (fig|1297617.3.peg.1181) and (fig|1297617.3.peg.1178)

277. D erythro 1 Imidazol 4 ylglycerol 3 phosphate hydro lyase (modelA_rxn02473_c0)
   D erythro imidazol glycerol phosphate => H2O + imidazole acetol phosphate  (cytosol_0)
   Genes: fig|1297617.3.peg.1177

278. Orotidine 5 phosphate diphosphate phospho alpha D ribosyl transferase (modelA_rxn01362_c0)
   PRPP + Orotate => PPi + H + Orotidylic acid  (cytosol_0)
   Genes: (fig|1297617.3.peg.3139) or ((fig|1297617.3.peg.743) or (fig|1297617.3.peg.3538))

279. orotidine 5 phosphate carboxy lyase UMP forming (modelA_rxn00710_c0)
   H + Orotidylic acid => CO2 + UMP  (cytosol_0)
   Genes: fig|1297617.3.peg.2343

280. 5 phosphoribosylamine diphosphate phospho alpha D ribosyltransferase glutamate amidating (modelA_rxn00790_c0)
   H2O + L Glutamine + PRPP => PPi + L Glutamate + H + 5 Phosphoribosylamine  (cytosol_0)
   Genes: ((fig|1297617.3.peg.743) or (fig|1297617.3.peg.3538)) or (fig|1297617.3.peg.3220)

281. GMP diphosphate 5 phospho alpha D ribosyltransferase (modelA_rxn00915_c0)
   PRPP + Guanine => PPi + H + GMP  (cytosol_0)
   Genes: fig|1297617.3.peg.2742

282. Guanosine 5 monophosphate phosphohydrolase (modelA_rxn00913_c0)
   H2O + GMP => Phosphate + Guanosine  (cytosol_0)
   Genes: (fig|1297617.3.peg.2229) or (fig|1297617.3.peg.2230) or (fig|1297617.3.peg.742)

283. Guanosine aminohydrolase (modelA_rxn01547_c0)
   H2O + H + Guanosine <=> NH3 + Xanthosine  (cytosol_0)
   Genes: (fig|1297617.3.peg.1184) or (fig|1297617.3.peg.1183)

284. Xanthosine orthophosphate ribosyltransferase (modelA_rxn01649_c0)
   Phosphate + Xanthosine <=> XAN + Ribose 1 phosphate  (cytosol_0)
   Genes: fig|1297617.3.peg.903

285. hypoxanthine NAD oxidoreductase (modelA_rxn01297_c0)
   H2O + NAD + HYXN <=> NADH + H + XAN  (cytosol_0)
   Genes: ((fig|1297617.3.peg.2414) or (fig|1297617.3.peg.3309)) or (fig|1297617.3.peg.2415) or ((fig|1297617.3.peg.2416) or (fig|1297617.3.peg.3309))

286. xanthine NAD oxidoreductase (modelA_rxn01522_c0)
   H2O + NAD + XAN => NADH + H + Urate  (cytosol_0)
   Genes: (fig|1297617.3.peg.2415) and ((fig|1297617.3.peg.2414) or (fig|1297617.3.peg.3309)) and ((fig|1297617.3.peg.2416) or (fig|1297617.3.peg.3309))

287. XMP pyrophosphate phosphoribosyltransferase (modelA_rxn01544_c0)
   PRPP + XAN => PPi + H + XMP  (cytosol_0)
   Genes: (fig|1297617.3.peg.2742) or ((fig|1297617.3.peg.1542) or (fig|1297617.3.peg.1760))

288. Xanthosine 5 phosphate phosphohydrolase (modelA_rxn01961_c0)
   H2O + XMP => Phosphate + Xanthosine  (cytosol_0)
   Genes: (fig|1297617.3.peg.2229) or (fig|1297617.3.peg.2230) or (fig|1297617.3.peg.742)

289. IMP NAD oxidoreductase (modelA_rxn00834_c0)
   H2O + NAD + IMP <=> NADH + H + XMP  (cytosol_0)
   Genes: fig|1297617.3.peg.338

290. inosine phosphate alpha D ribosyltransferase (modelA_rxn01358_c0)
   Phosphate + Inosine <=> HYXN + Ribose 1 phosphate  (cytosol_0)
   Genes: fig|1297617.3.peg.903

291. Inosine ribohydrolase (modelA_rxn01299_c0)
   H2O + Inosine <=> D Ribose + HYXN  (cytosol_0)
   Genes: fig|1297617.3.peg.2872

292. Guanosine ribohydrolase (modelA_rxn01226_c0)
   H2O + Guanosine <=> D Ribose + Guanine  (cytosol_0)
   Genes: fig|1297617.3.peg.2872

293. guanosine phosphate alpha D ribosyltransferase (modelA_rxn01548_c0)
   Phosphate + Guanosine <=> Guanine + Ribose 1 phosphate  (cytosol_0)
   Genes: fig|1297617.3.peg.903

294. Deoxyguanosine orthophosphate ribosyltransferase (modelA_rxn01446_c0)
   Phosphate + Deoxyguanosine <=> Guanine + deoxyribose 1 phosphate  (cytosol_0)
   Genes: fig|1297617.3.peg.903

295. Guanine aminohydrolase (modelA_rxn01225_c0)
   H2O + H + Guanine => NH3 + XAN  (cytosol_0)
   Genes: fig|1297617.3.peg.164

296. Deoxyadenosine orthophosphate ribosyltransferase (modelA_rxn01859_c0)
   Phosphate + Deoxyadenosine <=> Adenine + deoxyribose 1 phosphate  (cytosol_0)
   Genes: fig|1297617.3.peg.903

297. Adenosine phosphate alpha D ribosyltransferase (modelA_rxn01138_c0)
   Phosphate + Adenosine <=> Adenine + Ribose 1 phosphate  (cytosol_0)
   Genes: fig|1297617.3.peg.903

298. AMP diphosphate phospho D ribosyltransferase (modelA_rxn00139_c0)
   PRPP + Adenine => PPi + AMP + H  (cytosol_0)
   Genes: unknown gene

299. N Ribosylnicotinamide orthophosphate ribosyltransferase (modelA_rxn01646_c0)
   Phosphate + N Ribosylnicotinamide <=> H + Nicotinamide + Ribose 1 phosphate  (cytosol_0)
   Genes: fig|1297617.3.peg.903

300. D Ribose 1 5 phosphomutase (modelA_rxn00778_c0)
   Ribose 1 phosphate <=> ribose 5 phosphate  (cytosol_0)
   Genes: (fig|1297617.3.peg.2429) or (fig|1297617.3.peg.97)

301. Deoxyinosine orthophosphate ribosyltransferase (modelA_rxn01985_c0)
   Phosphate + Deoxyinosine <=> HYXN + deoxyribose 1 phosphate  (cytosol_0)
   Genes: fig|1297617.3.peg.903

302. Guanylate kinase (modelA_rxn09562_c0)
   H + dATP + GMP <=> GDP + dADP  (cytosol_0)
   Genes: fig|1297617.3.peg.617

303. dATP cytidine 5 phosphotransferase (modelA_rxn01128_c0)
   dATP + Cytidine <=> CMP + H + dADP  (cytosol_0)
   Genes: fig|1297617.3.peg.1244

304. ATP dAMP phosphotransferase (modelA_rxn01127_c0)
   ATP + H + dAMP <=> ADP + dADP  (cytosol_0)
   Genes: fig|1297617.3.peg.772

305. R05223 (modelA_rxn03538_c0)
   alpha Ribazole + Adenosylcobinamide GDP <=> H + GMP + Calomide  (cytosol_0)
   Genes: fig|1297617.3.peg.1136

306. ATP GMP phosphotransferase (modelA_rxn00239_c0)
   ATP + H + GMP <=> ADP + GDP  (cytosol_0)
   Genes: (fig|1297617.3.peg.617) or (fig|1297617.3.peg.617)

307. Nicotinate nucleotide pyrophosphate phosphoribosyltransferase carboxylating (modelA_rxn02402_c0)
   H + PRPP + Quinolinate => CO2 + PPi + Nicotinate ribonucleotide  (cytosol_0)
   Genes: (fig|1297617.3.peg.1542) or (fig|1297617.3.peg.1760)

308. Nicotinate D ribonucleotide phosphohydrolase (modelA_rxn02400_c0)
   H2O + Nicotinate ribonucleotide => Phosphate + Nicotinate D ribonucleoside  (cytosol_0)
   Genes: (fig|1297617.3.peg.2229) or (fig|1297617.3.peg.2230) or (fig|1297617.3.peg.742)

309. ATP nicotinamide nucleotide adenylyltransferase (modelA_rxn02155_c0)
   ATP + Nicotinate ribonucleotide <=> PPi + Deamido NAD  (cytosol_0)
   Genes: (fig|1297617.3.peg.1471) or (fig|1297617.3.peg.2172) or (fig|1297617.3.peg.1471)

310. deamido NAD ammonia ligase AMP forming (modelA_rxn00138_c0)
   ATP + NH3 + Deamido NAD => NAD + PPi + AMP + 2 H  (cytosol_0)
   Genes: fig|1297617.3.peg.1226

311. N 5 Phospho D ribosylanthranilate pyrophosphate phosphoribosyl transferase (modelA_rxn00791_c0)
   Anthranilate + PRPP => PPi + H + N 5 phosphoribosyl anthranilate  (cytosol_0)
   Genes: fig|1297617.3.peg.3220

312. N 5 Phospho beta D ribosylanthranilate ketol isomerase (modelA_rxn02508_c0)
   N 5 phosphoribosyl anthranilate <=> 1 2 carboxyphenylamino 1 deoxyribulose 5 phosphate  (cytosol_0)
   Genes: fig|1297617.3.peg.3218

313. 1 2 Carboxyphenylamino 1 deoxy D ribulose 5 phosphate carboxy lyasecyclizing (modelA_rxn02507_c0)
   H + 1 2 carboxyphenylamino 1 deoxyribulose 5 phosphate => H2O + CO2 + Indoleglycerol phosphate  (cytosol_0)
   Genes: fig|1297617.3.peg.3219

314. 1S 2R 1 C indol 3 ylglycerol 3 phosphate D glyceraldehyde 3 phosphate lyase (modelA_rxn01682_c0)
   Indoleglycerol phosphate <=> Glyceraldehyde3 phosphate + indol  (cytosol_0)
   Genes: ((fig|1297617.3.peg.3216) and (fig|1297617.3.peg.3217)) or (fig|1297617.3.peg.1153)

315. D glyceraldehyde 3 phosphate NAD oxidoreductase phosphorylating (modelA_rxn00781_c0)
   NAD + Phosphate + Glyceraldehyde3 phosphate <=> NADH + H + 1 3 Bisphospho D glycerate  (cytosol_0)
   Genes: fig|1297617.3.peg.923